GCA_900475675.1 (dienerlab/2026_strain_course): p-cymene degradation to p-cumate
Organism: an organism or community that the file does not name
5 reactions and 3 genes.

reaction | equation | compartment | EC | gene rule | PMID
Benzaldehyde:NAD+ oxidoreductase | H2O + NAD + Benzaldehyde <=> 2 H+ + NADH + Benzoate | cytosol | 1.2.1.28 | LS483403_1_545 | -
Gentisate aldehyde:NAD+ oxidoreductase | H2O + NAD + Gentisate aldehyde <=> 2 H+ + NADH + Gentisate | cytosol | 1.2.1.29 | LS483403_1_545 | -
4-Hydroxyphenylacetaldehyde:NAD+ oxidoreductase | H2O + NAD + 4-Hydroxyphenylacetaldehyde <=> 2 H+ + NADH + 4-Hydroxyphenylacetate | cytosol | 1.2.1.5 | LS483403_1_545 | -
3,4-Dihydroxyphenylacetaldehyde:NAD+ oxidoreductase | H2O + NAD + Protocatechuatealdehyde <=> 2 H+ + NADH + Homoprotocatechuate | cytosol | 1.2.1.3 | LS483403_1_204 or LS483403_1_545 or LS483403_1_648 | -
p-cumic aldehyde:NAD+ oxidoreductase | H2O + NAD + Cuminaldehyde <=> 2 H+ + NADH + p-Cumate | cytosol | 1.2.1.29 | LS483403_1_545 | -